One subsystem of agita_genomic (mishakula-group/Dechloromonas_agitata_GSM), a genome-scale metabolic model of an organism or community that the file does not name: 10 reactions and 10 genes.

1. ATP:L-aspartate 4-phosphotransferase, EC 2.7.2.4
   ATP-c0 + L-Aspartate-c0 ⇌ ADP-c0 + 4-Phospho-L-aspartate-c0  (cytosol)
   Genes: NZ_KI912532_1_2392400_2393596

2. L-Aspartate-4-semialdehyde:NADP+ oxidoreductase (phosphorylating), EC 1.2.1.11
   Phosphate-c0 + NADP-c0 + L-Aspartate4-semialdehyde-c0 ⇌ H+-c0 + NADPH-c0 + 4-Phospho-L-aspartate-c0  (cytosol)
   Genes: NZ_KI912532_1_103716_102592

3. meso-2,6-diaminoheptanedioate carboxy-lyase (L-lysine-forming), EC 4.1.1.20
   H+-c0 + meso-2,6-Diaminopimelate-c0 → CO2-c0 + L-Lysine-c0  (cytosol)
   Genes: NZ_KI912532_1_643218_644477

4. 2,3,4,5-Tetrahydrodipicolinate:NAD+ oxidoreductase, EC 1.17.1.8, 1.3.1.26
   H+-c0 + NADH-c0 + (2S,4S)-4-Hydroxy-2,3,4,5-tetrahydrodipicolinate → H2O-c0 + NAD-c0 + tetrahydrodipicolinate-c0  (cytosol)
   Genes: NZ_KI912532_1_37982_37233

5. N-Succinyl-LL-2,6-diaminoheptanedioate amidohydrolase, EC 3.5.1.18
   H2O-c0 + N-Succinyl-L-2,6-diaminopimelate-c0 → Succinate-c0 + LL-2,6-Diaminopimelate-c0  (cytosol)
   Genes: NZ_KI912532_1_2869523_2870638

6. LL-2,6-Diaminoheptanedioate 2-epimerase, EC 5.1.1.7
   LL-2,6-Diaminopimelate-c0 ⇌ meso-2,6-Diaminopimelate-c0  (cytosol)
   Genes: NZ_KI912532_1_657582_656761

7. Succinyl-CoA:2,3,4,5-tetrahydropyridine-2,6-dicarboxylate N-succinyltransferase, EC 2.3.1.117
   H2O-c0 + Succinyl-CoA-c0 + tetrahydrodipicolinate-c0 → CoA-c0 + N-Succinyl-L-2-amino-6-oxopimelate-c0  (cytosol)
   Genes: NZ_KI912532_1_2867482_2868294

8. N-Succinyl-L-2,6-diaminoheptanedioate:2-oxoglutarate amino-transferase, EC 2.6.1.17
   2-Oxoglutarate-c0 + N-Succinyl-L-2,6-diaminopimelate-c0 ⇌ L-Glutamate-c0 + N-Succinyl-L-2-amino-6-oxopimelate-c0  (cytosol)
   Genes: NZ_KI912532_1_2079638_2080795 or NZ_KI912532_1_2560438_2559278

9. 2,3,4,5-Tetrahydrodipicolinate:NADP+ oxidoreductase, EC 1.17.1.8, 1.3.1.26
   H+-c0 + NADPH-c0 + (2S,4S)-4-Hydroxy-2,3,4,5-tetrahydrodipicolinate → H2O-c0 + NADP-c0 + tetrahydrodipicolinate-c0  (cytosol)
   Genes: NZ_KI912532_1_37982_37233

10. L-Aspartate-4-semialdehyde hydro-lyase (adding pyruvate and cyclizing), EC 4.3.3.7, 4.2.1.52
   Pyruvate-c0 + L-Aspartate4-semialdehyde-c0 → H2O-c0 + H+-c0 + (2S,4S)-4-Hydroxy-2,3,4,5-tetrahydrodipicolinate  (cytosol)
   Genes: NZ_KI912532_1_1894565_1895437

Subsystem: L-lysine biosynthesis I